Genome-scale model of Yarrowia lipolytica W29 (yhong075-sketch/iyali26_gem): genome-scale metabolic model of Yarrowia lipolytica
File model_metadata_trna_r1931_forward.xml in the GitHub repository yhong075-sketch/iyali26_gem.

The model has 2314 reactions, 1877 metabolites and 1061 genes. Metabolites by compartment: cytoplasm 729, mitochondria 286, extracellular 191, peroxisome 128, endoplasmic reticulum 103, endosomal membrane 103, lipid particle 79, Golgi apparatus 64, endosome 49, nucleus 47, mitochondrial membrane 38, vacuole 27, vacuolar membrane 17, Golgi membrane 16.

Subsystems (reactions, genes):
- Exchange: 180, 1
- Transport, extracellular: 160, 157
- Transport, mitochondrion: 118, 27
- Reactions with no subsystem: 115, 53
- Sphingolipid metabolism: 105, 16
- Fatty acid degradation: 95, 20
- Purine metabolism: 86, 58
- Inositol phosphate metabolism: 68, 33
- Pyrimidine metabolism: 64, 30
- Transport, ER membrane: 55, 0
- Transport, peroxisome: 49, 5
- Transport, ER: 48, 0
- Glycerophospholipid metabolism: 46, 30
- Steroid biosynthesis: 41, 21
- Transport, ER to Golgi: 40, 0
- Terpenoid backbone biosynthesis: 34, 9
- Fatty acid elongation: 34, 6
- Fatty acid metabolism: 32, 13
- Glycine, serine and threonine metabolism: 32, 26
- Transport, nucleus: 32, 1
- Arginine and proline metabolism: 31, 36
- Transport, vacuole: 29, 17
- Cysteine and methionine metabolism: 28, 29
- Glycerolipid metabolism: 28, 37
- Transport, lipid particle: 28, 0
- Glycolysis/Gluconeogenesis: 27, 37
- Phenylalanine, tyrosine and tryptophan biosynthesis: 26, 20
- Aminoacyl-tRNA biosynthesis: 26, 27
- Valine, leucine and isoleucine biosynthesis: 24, 13
- Transport, envelope: 24, 1
- Transport, ER membrane to lipid particle: 24, 0
- Nicotinate and nicotinamide metabolism: 19, 16
- Valine, leucine and isoleucine degradation: 19, 16
- Fatty acid biosynthesis: 18, 9
- Citrate cycle (TCA cycle): 17, 23
- Model specific: 16, 0
- Fatty Acid Biosynthesis: 16, 6
- Starch and sucrose metabolism: 15, 25
- Tryptophan metabolism: 15, 14
- Pyruvate metabolism: 14, 20
- Alanine, aspartate and glutamate metabolism: 14, 12
- One carbon pool by folate: 14, 10
- Pentose and glucuronate interconversions: 14, 16
- Glyoxylate and dicarboxylate metabolism: 14, 18
- Amino sugar and nucleotide sugar metabolism: 14, 20
- Folate biosynthesis: 13, 9
- Porphyrin and chlorophyll metabolism: 13, 14
- Pentose phosphate pathway: 13, 13
- Pantothenate and CoA biosynthesis: 12, 10
- Fructose and mannose metabolism: 12, 11
- Oxidative phosphorylation: 12, 73
- Alkane metabolism: 12, 17
- Riboflavin metabolism: 11, 15
- Propanoate metabolism: 11, 10
- N-Glycan biosynthesis: 11, 20
- Glutathione metabolism: 11, 11
- Transport, ER membrane to cell envelope: 11, 0
- Histidine metabolism: 10, 8
- Lysine biosynthesis: 9, 10
- Ubiquinone and other terpenoid-quinone biosynthesis: 9, 5
- Thiamine metabolism: 9, 10
- Transport, mitochondrial membrane: 9, 0
- Vitamin B6 metabolism: 8, 6
- Transport, Golgi membrane: 8, 1
- Sulfur metabolism: 7, 8
- Glycosylphosphatidylinositol (GPI)-anchor biosynthesis: 7, 9
- beta-Alanine metabolism: 7, 11
- Transport, vacuolar membrane: 7, 0
- Transport, ER membrane to vacuolar membrane: 7, 0
- Tyrosine metabolism: 7, 10
- Arachidonic acid metabolism: 6, 1
- Transport, mitochondrion to mitochondrial membrane: 6, 0
- Butanoate metabolism: 5, 3
- Galactose metabolism: 5, 4
- Synthesis and degradation of ketone bodies: 5, 3
- Phenylalanine metabolism: 5, 10
- Transport, Golgi: 5, 0
- Transport, ER membrane to Golgi membrane: 5, 0
- Amino acid metabolism: 5, 0
- Biotin metabolism: 4, 4
- Transport, golgi: 4, 3
- Nitrogen metabolism: 4, 1
- Transport, ER to ER membrane: 4, 0
- Transport, ER membrane to mitochondrial membrane: 4, 0
- Methane metabolism: 3, 14
- Thioredoxin: 3, 5
- Exchange and demand reactions: 3, 0
- Lysine degradation: 3, 3
- Transport,: 3, 0
- Dicarboxylic acid biosynthesis (C10DCA): 3, 7
- Dicarboxylic acid biosynthesis (C12DCA): 3, 8
- Dicarboxylic acid biosynthesis (C16DCA): 3, 7
- ATPase: 2, 14
- Fatty acid desaturation: 2, 1
- Transport, vacuolar: 2, 3
- Transport, Extracellular: 2, 1
- Other Amino Acid Metabolism: 2, 2
- Tyrosine Tryptophan and Phenylalanine Metabolism: 2, 1
- Transport, Peroxisomal: 2, 0
- Transport: 2, 0
- Maintenance: 1, 1
- Diphtamide biosynthesis: 1, 1
- C5-branched dibasic acid metabolism: 1, 2
- Cysteine and methionine metabolism, one carbon pool by folate: 1, 1
- Carbon metabolism: 1, 1
- Taurine and hypotaurine metabolism: 1, 1
- Polyprenyl biosynthesis: 1, 1
- Transport, ER membrane to nucleus: 1, 0
- Carbohydrate metabolism: 1, 0
- Transport, Endoplasmic reticulum: 1, 0
- Nitrogen Metabolism: 1, 2
- Pyruvate Metabolism: 1, 1
- D-Limonene synthase: 1, 0

Biomass reaction yeast 5 biomass pseudoreaction: 0.00180976 H2O + 8.179e-06 L-glutamate + 1.52593e-06 L-methionine + 1.55645e-06 AMP + 1.09562e-07 dAMP + 1.55645e-06 GMP + 1.52593e-06 CMP + 1.08952e-05 L-alanine + 8.179e-06 L-glutamine + 0.00180976 ATP + 2.04475e-06 UMP + 5.24921e-06 L-aspartate + 9.91857e-06 L-glycine + 7.14137e-07 trehalose + 4.15054e-06 L-arginine + 5.24921e-06 L-asparagine + 7.75174e-06 L-serine + 1.30925e-06 L-cysteine + 7.41604e-08 dCMP + 7.41604e-08 dGMP + 1.09562e-07 dTMP + 1.58392e-05 glycogen + 2.2889e-06 L-histidine + 5.24921e-06 L-isoleucine + 3.93691e-06 L-proline + 6.01218e-06 L-threonine + 8.54523e-07 L-tryptophan + 7.62967e-06 L-leucine + 7.29396e-06 L-lysine + 3.47913e-06 L-phenylalanine + 2.74668e-08 riboflavin + 6.10373e-07 sulphate + 2.94505e-06 L-tyrosine + 7.8433e-06 L-valine + 3.47913e-05 (1-3)-beta-D-glucan + 2.50558e-05 mannan + 3.05187e-05 lipid => 0.00179145 H+_p+1 + 0.00180976 phosphate + 0.00180976 ADP + 3.05187e-05 biomass

Biomass reaction yeast 6 biomass pseudoreaction: 1.1348 (1-6)-beta-D-glucan [endosome] + 59.276 H2O [cytoplasm] + 0.046 AMP [cytoplasm] + 0.0036 dAMP [cytoplasm] + 0.046 GMP [cytoplasm] + 0.0447 CMP [cytoplasm] + 59.276 ATP [cytoplasm] + 0.0599 UMP [cytoplasm] + 0.4588 Ala-tRNA(Ala) [cytoplasm] + 0.0234 trehalose [cytoplasm] + 0.1607 Arg-tRNA(Arg) [cytoplasm] + 0.1017 Asn-tRNA(Asn) [cytoplasm] + 0.2975 Asp-tRNA(Asp) [cytoplasm] + 0.0066 Cys-tRNA(Cys) [cytoplasm] + 0.0024 dCMP [cytoplasm] + 0.0024 dGMP [cytoplasm] + 0.0036 dTMP [cytoplasm] + 0.5185 glycogen [cytoplasm] + 0.1054 Gln-tRNA(Gln) [cytoplasm] + 0.3018 Glu-tRNA(Glu) [cytoplasm] + 0.2904 Gly-tRNA(Gly) [cytoplasm] + 0.0663 His-tRNA(His) [cytoplasm] + 0.1927 Ile-tRNA(Ile) [cytoplasm] + 0.2964 Leu-tRNA(Leu) [cytoplasm] + 0.2862 Lys-tRNA(Lys) [cytoplasm] + 0.0507 Met-tRNA(Met) [cytoplasm] + 0.1339 Phe-tRNA(Phe) [cytoplasm] + 0.1647 Pro-tRNA(Pro) [cytoplasm] + 0.00099 riboflavin [cytoplasm] + 0.1854 Ser-tRNA(Ser) [cytoplasm] + 0.02 sulphate [cytoplasm] + 0.1914 Thr-tRNA(Thr) [cytoplasm] + 0.0284 Trp-tRNA(Trp) [cytoplasm] + 0.102 Tyr-tRNA(Tyr) [cytoplasm] + 0.2646 Val-tRNA(Val) [cytoplasm] + 1.1348 (1-3)-beta-D-glucan [cytoplasm] + 0.8079 mannan [cytoplasm] + lipid [cytoplasm] => 59.305 H+_p+1 [cytoplasm] + 58.7 phosphate [cytoplasm] + 59.276 ADP [cytoplasm] + 0.4588 tRNA(Ala) [cytoplasm] + 0.1607 tRNA(Arg) [cytoplasm] + 0.1017 tRNA(Asn) [cytoplasm] + 0.2975 tRNA(Asp) [cytoplasm] + 0.0066 tRNA(Cys) [cytoplasm] + 0.1054 tRNA(Gln) [cytoplasm] + 0.3018 tRNA(Glu) [cytoplasm] + 0.2904 tRNA(Gly) [cytoplasm] + 0.0663 tRNA(His) [cytoplasm] + 0.1927 tRNA(Ile) [cytoplasm] + 0.2964 tRNA(Leu) [cytoplasm] + 0.2862 tRNA(Lys) [cytoplasm] + 0.0507 tRNA(Met) [cytoplasm] + 0.1339 tRNA(Phe) [cytoplasm] + 0.1647 tRNA(Pro) [cytoplasm] + 0.1854 tRNA(Ser) [cytoplasm] + 0.1914 tRNA(Thr) [cytoplasm] + 0.0284 tRNA(Trp) [cytoplasm] + 0.102 tRNA(Tyr) [cytoplasm] + 0.2646 tRNA(Val) [cytoplasm] + biomass [cytoplasm]